One subsystem of bin20.fa_assembly.RAST.mdl (vicru93/Community-scale-metabolic-modelling-in-AD), a genome-scale metabolic model of an organism or community that the file does not name: 18 reactions and 42 genes.
The model file names no subsystems; reactions are grouped by the subsystem or pathway that their identifiers have in BiGG, VMH, KEGG or MetaCyc, so a group may be only a fragment of its pathway.

1. N2-Acetyl-L-ornithine:2-oxoglutarate aminotransferase, EC 2.6.1.11
   2-Oxoglutarate + N-Acetylornithine <=> L-Glutamate + 2-Acetamido-5-oxopentanoate  (cytosol)
   Genes: bin20.fa_assembly.RAST.CDS.2048 and bin20.fa_assembly.RAST.CDS.2048_mRNA
   Rhea 18052; KEGG R02283; MetaNetX MNXR95388

2. ATP:L-glutamate 5-phosphotransferase, EC 2.7.2.11
   ATP + L-Glutamate => ADP + L-Glutamyl 5-phosphate  (cytosol)
   Genes: bin20.fa_assembly.RAST.CDS.3108
   Rhea 14880, 14878; KEGG R00239; MetaNetX MNXR100277

3. L-glutamate-5-semialdehyde:NADP+ 5-oxidoreductase (phosphorylating), EC 1.2.1.41
   NADPH + H+ + L-Glutamyl 5-phosphate => NADP + Phosphate + L-Glutamate5-semialdehyde  (cytosol)
   Genes: bin20.fa_assembly.RAST.CDS.3109 and bin20.fa_assembly.RAST.CDS.3110 and bin20.fa_assembly.RAST.CDS.3109_mRNA and bin20.fa_assembly.RAST.CDS.3110_mRNA
   Rhea 19543, 19544; KEGG R03313; MetaNetX MNXR99896

4. L-glutamate 5-semialdehyde dehydratase (spontaneous)
   L-Glutamate5-semialdehyde => H2O + H+ + 1-Pyrroline-5-carboxylate  (cytosol)
   Rhea 28237; KEGG R03314; MetaNetX MNXR99897, MNXR139188

5. L-Proline:NADP+ 5-oxidoreductase, EC 1.5.1.2
   NADP + L-Proline <=> NADPH + 2 H+ + 1-Pyrroline-5-carboxylate  (cytosol)
   Genes: bin20.fa_assembly.RAST.CDS.3107 and bin20.fa_assembly.RAST.CDS.3107_mRNA
   Rhea 14112, 14111; KEGG R01251; MetaNetX MNXR139030, MNXR102302

6. L-Proline:NAD+ 5-oxidoreductase, EC 1.5.1.2
   NAD + L-Proline <=> NADH + 2 H+ + 1-Pyrroline-5-carboxylate  (cytosol)
   Genes: bin20.fa_assembly.RAST.CDS.3107 and bin20.fa_assembly.RAST.CDS.3107_mRNA
   Rhea 14108; KEGG R01248; MetaNetX MNXR102303, MNXR139029

7. Acetyl-CoA:L-glutamate N-acetyltransferase, EC 2.3.1.1
   Acetyl-CoA + L-Glutamate => CoA + H+ + N-Acetyl-L-glutamate  (cytosol)
   Genes: bin20.fa_assembly.RAST.CDS.4142 or (bin20.fa_assembly.RAST.CDS.4114_mRNA and bin20.fa_assembly.RAST.CDS.236_mRNA and bin20.fa_assembly.RAST.CDS.1336 and bin20.fa_assembly.RAST.CDS.3084_mRNA and bin20.fa_assembly.RAST.CDS.4114 and bin20.fa_assembly.RAST.CDS.929 and bin20.fa_assembly.RAST.CDS.929_mRNA and bin20.fa_assembly.RAST.CDS.4032 and bin20.fa_assembly.RAST.CDS.4032_mRNA and bin20.fa_assembly.RAST.CDS.236 and bin20.fa_assembly.RAST.CDS.3084 and bin20.fa_assembly.RAST.CDS.1336_mRNA and bin20.fa_assembly.RAST.CDS.3214_mRNA and bin20.fa_assembly.RAST.CDS.4215 and bin20.fa_assembly.RAST.CDS.4215_mRNA and bin20.fa_assembly.RAST.CDS.3214)
   Rhea 24295; KEGG R00259; MetaNetX MNXR95259

8. N2-Acetyl-L-ornithine:L-glutamate N-acetyltransferase, EC 2.3.1.35
   L-Glutamate + N-Acetylornithine <=> Ornithine + N-Acetyl-L-glutamate  (cytosol)
   Genes: bin20.fa_assembly.RAST.CDS.4142
   Rhea 15350, 15352; KEGG R02282; MetaNetX MNXR102221

9. L-ornithine carboxy-lyase (putrescine-forming), EC 4.1.1.17
   Ornithine + H+ => CO2 + Putrescine  (cytosol)
   Genes: bin20.fa_assembly.RAST.CDS.2884_mRNA and bin20.fa_assembly.RAST.CDS.2884
   Rhea 22967, 22965; KEGG R00670; MetaNetX MNXR102209

10. Carbamoyl-phosphate:L-ornithine carbamoyltransferase, EC 2.1.3.3
   Ornithine + Carbamoylphosphate => Phosphate + H+ + Citrulline  (cytosol)
   Genes: bin20.fa_assembly.RAST.CDS.3639_mRNA and bin20.fa_assembly.RAST.CDS.3639
   Rhea 19516; KEGG R01398; MetaNetX MNXR102137, MNXR141874

11. ATP:N-acetyl-L-glutamate 5-phosphotransferase, EC 2.7.2.8
   ATP + N-Acetyl-L-glutamate <=> ADP + n-acetylglutamyl-phosphate  (cytosol)
   Genes: bin20.fa_assembly.RAST.CDS.3163 and bin20.fa_assembly.RAST.CDS.3163_mRNA
   Rhea 14632; KEGG R02649; MetaNetX MNXR95256

12. N-acetyl-L-glutamate-5-semialdehyde:NADP+ 5-oxidoreductase (phosphrylating), EC 1.2.1.38
   NADPH + H+ + n-acetylglutamyl-phosphate => NADP + Phosphate + 2-Acetamido-5-oxopentanoate  (cytosol)
   Genes: bin20.fa_assembly.RAST.CDS.1796 and bin20.fa_assembly.RAST.CDS.1796_mRNA
   Rhea 21591; KEGG R03443; MetaNetX MNXR95530

13. Agmatine amidinohydrolase, EC 3.5.3.11
   H2O + Agmatine => Urea + Putrescine  (cytosol)
   Genes: bin20.fa_assembly.RAST.CDS.3595_mRNA and bin20.fa_assembly.RAST.CDS.3595
   Rhea 13932; KEGG R01157; MetaNetX MNXR95554

14. 4-Aminobutyraldehyde:NAD+ oxidoreductase, EC 1.2.1.3
   H2O + NADP + 4-Aminobutanal => NADPH + 2 H+ + GABA  (cytosol)
   Genes: bin20.fa_assembly.RAST.CDS.2392_mRNA and bin20.fa_assembly.RAST.CDS.2392
   Rhea 30806; KEGG R01986; MetaNetX MNXR94991

15. 4-aminobutanal:NAD+ 1-oxidoreductase, EC 1.2.1.3, 1.2.1.19, 1.2.1.-
   H2O + NAD + 4-Aminobutanal => NADH + 2 H+ + GABA  (cytosol)
   Genes: bin20.fa_assembly.RAST.CDS.2392_mRNA and bin20.fa_assembly.RAST.CDS.2392
   Rhea 19106, 19108; KEGG R02549; MetaNetX MNXR95191

16. rxn05129
   Phosphocreatine => Phosphate + Creatinine  (cytosol)
   KEGG R07420; MetaNetX MNXR111061

17. Creatinine iminohydrolase, EC 3.5.4.1, 3.5.4.21
   H2O + H+ + Creatinine <=> NH3 + N-Methylhydantoin  (cytosol)
   Genes: bin20.fa_assembly.RAST.CDS.1151 and bin20.fa_assembly.RAST.CDS.1151_mRNA and bin20.fa_assembly.RAST.CDS.2446_mRNA and bin20.fa_assembly.RAST.CDS.2446
   Rhea 12684, 12682; KEGG R02922; MetaNetX MNXR107828

18. 2,3-diketo-5-methylthio-1-phosphopentane degradation reaction
   3 H2O + 2 NAD + 2,3-diketo5-methylthio-1-phosphopentane => 4-methylthio 2-oxobutyrate + 2 NADH + Phosphate + Formate + 4 H+  (cytosol)
   MetaNetX MNXR138248

Subsystem: Arginine and proline metabolism